84112.3 (emmamglass/PATHGENN): Glycerophospholipid metabolism
Organism: Eggerthella lenta
12 reactions and 14 genes.
The model file names no subsystems; reactions are grouped by the subsystem or pathway that their identifiers have in BiGG, VMH, KEGG or MetaCyc, so a group may be only a fragment of its pathway.
Identifiers like caba:SBC2_45820 are KEGG genes, often of other species, which seem to stand in for this genome's matching genes.

1. cardiolipin synthase (rxn07267_c), EC 2.7.8.-
   2 Phosphatidylglycerol <=> Glycerol + Cardiolipin  (cytosol)
   Genes: caba:SBC2_45820 or anr:Ana3638_18280

2. Cdp-Diacylglycerol:Phosphatidylglycerol 3-Phosphatidyltransferase (rxn06081_c), EC 2.7.8.-
   CDP-diacylglycerol + Phosphatidylglycerol <=> Cardiolipin + CMP + H+  (cytosol)
   Genes: ele:Elen_1576

3. Glycerophosphodiester phosphodiesterase (Glycerophosphoethanolamine) (rxn29959_c), EC 3.1.4.2, 3.1.4.46
   Glycerophosphoethanolamine + H2O => Aminoethanol + H+ + Glycerol-3-phosphate  (cytosol)
   Genes: bcf:bcf_13095 or ele:Elen_2677

4. RXN-6841 (rxn28327_c), EC 1.1.5.3, 1.1.99.5
   FAD + Glycerol-3-phosphate <=> Glycerone-phosphate + FADH2  (cytosol)
   Genes: pcat:Pcatena_08940

5. 1.1.1.8-RXN (rxn37873_c), EC 1.1.1.94
   NAD + Glycerol-3-phosphate <=> NADH + H+ + Glycerone-phosphate  (cytosol)
   Genes: ele:Elen_1339

6. Glycerol-3-Phosphate Dehydrogenase (Nad(P)+)-(Nadp) (rxn31786_c), EC 1.1.1.94
   NADP + Glycerol-3-phosphate <=> NADPH + H+ + Glycerone-phosphate  (cytosol)
   Genes: ele:Elen_1339

7. CTP:sn-glycerol-3-phosphate cytidylyltransferase (rxn00621_c), EC 2.7.7.39
   CTP + Glycerol-3-phosphate <=> CDPglycerol + PPi  (cytosol)
   Genes: pcat:Pcatena_12010

8. Phosphatidylethanolamine phosphatidohydrolase (rxn06086_c), EC 3.1.4.4
   H2O + Phosphatidylethanolamine <=> H+ + Aminoethanol + 1,2-diacyl-sn-glycerol 3-phosphate  (cytosol)
   Genes: hoh:Hoch_3786

9. CTP:phosphatidate cytidyltransferase (rxn06043_c), EC 2.7.7.41
   CTP + 1,2-diacyl-sn-glycerol 3-phosphate <=> CDP-diacylglycerol + PPi  (cytosol)
   Genes: ele:Elen_2470

10. Phosphatidylcholine phosphatidohydrolase (rxn05963_c), EC 3.1.4.4
   Lecithin + H2O <=> H+ + Choline + 1,2-diacyl-sn-glycerol 3-phosphate  (cytosol)
   Genes: hoh:Hoch_3786

11. Sn-Glycero-3-Phosphocholine Glycerophosphohydrolase (rxn33398_c), EC 3.1.4.2, 3.1.4.46
   Glycerophosphocholine + H2O => Choline + H+ + Glycerol-3-phosphate  (cytosol)
   Genes: bcf:bcf_13095 or ele:Elen_2677

12. Phsophatidyl-L-serine carboxy-lyase (rxn06090_c), EC 4.1.1.65
   ps_BS + H+ <=> Phosphatidylethanolamine + CO2  (cytosol)
   Genes: lwl:FHG68_12300 or lst:LSS_02669 or lbl:LBL_1850 or laj:A0128_11655

Genes: caba:SBC2_45820, anr:Ana3638_18280, ele:Elen_2470, pcat:Pcatena_08940, bcf:bcf_13095, ele:Elen_2677, lwl:FHG68_12300, lst:LSS_02669, lbl:LBL_1850, laj:A0128_11655, hoh:Hoch_3786, ele:Elen_1339, pcat:Pcatena_12010, ele:Elen_1576